Reactions with no subsystem in Bifidobacterium animalis subsp lactis DSM 10140
Subsystem of EMBL GEMs Bifidobacterium animalis subsp lactis DSM 10140, a genome-scale metabolic model of Bifidobacterium animalis subsp lactis DSM 10140. It holds 10 reactions and 6 genes.

1. Alcohol dehydrogenase (ethanol, NADP), EC 1.1.1.71
   Acetaldehyde + H+ + NADPH → Ethanol + NADP+  (cytosol)
   Genes: WP_004268943.1

2. Cysteine transaminase irreversible, EC 2.6.1.3
   L-Glutamate + Mercaptopyruvate → 2-Oxoglutarate + L-Cysteine  (cytosol)

3. SCYSSL
   2 Reduced glutathione + S-Sulfo-L-cysteine ⇌ L-Cysteine + Oxidized glutathione + H+ + Sulfite  (cytosol)

4. O succinylhomoserine lyase  L cysteine
   L-Cysteine + O-Succinyl-L-homoserine → H+ + Succinate + L Cystathionine  (cytosol)

5. Cystathionine g lyase
   H2O + L Cystathionine → 2-Oxobutanoate + L-Cysteine + Ammonium  (cytosol)
   Genes: WP_004268678.1

6. Biomass reaction
   0.000215957 10-Formyltetrahydrofolate + 0.497466 L-Alanine + 0.000215957 S-Adenosyl-L-methionine + 0.286451 L-Arginine + 0.233442 L-Asparagine + 0.233442 L-Aspartate + 52.4155 ATP + 0.00504062 Calcium + 0.00504062 Chloride + 0.000557809 CoA + 9.68419e-05 Co2+ + 0.129292 CTP + 0.000686609 Cu2+ + 0.0886878 L-Cysteine + 0.0253397 DATP + 0.0261638 DCTP + 0.0261638 DGTP + 0.0253397 DTTP + 0.000215957 FAD + 0.00650293 Fe2+ + 0.00756142 Fe3+ + 0.254849 L-Glutamine + 0.254849 L-Glutamate + 0.59329 Glycine + 0.208303 GTP + 47.0666 H2O + 0.0917461 L-Histidine + 0.281354 L-Isoleucine + 0.189029 Potassium + 0.436303 L-Leucine + 0.332324 L-Lysine + 0.148832 L-Methionine + 0.00840103 Magnesium + 0.000215957 5,10-Methylenetetrahydrofolate + 0.000669178 Mn2+ + 9.68419e-05 Menaquinol 8 + 0.00177318 NAD+ + 0.000432883 NADP+ + 0.179414 L-Phenylalanine + 0.214074 L-Proline + 0.000215957 Pyridoxal 5'-phosphate + 0.000215957 Riboflavin + 0.208977 L-Serine + 0.004201 Sulfate + 0.000215957 5,6,7,8-Tetrahydrofolate + 0.000215957 Thiamine diphosphate + 0.245675 L-Threonine + 0.0550478 L-Tryptophan + 0.133541 L-Tyrosine + 0.0968419 Undecaprenyl-diphospho-N-acetylmuramoyl-(N-acetylglucosamine)-L-ala-D-glu-meso-2,6-diaminopimeloyl-D-ala-D-ala + 0.139553 UTP + 0.409798 L-Valine + 0.000330231 Zinc → 52.2462 ADP + 52.2462 H+ + 52.242 Phosphate + 0.749462 Diphosphate  (cytosol)

7. Acetohydroxy acid isomeroreductase, EC 1.1.1.86
   (S)-2-Acetolactate + H+ + NADPH → (R)-2,3-Dihydroxy-3-methylbutanoate + NADP+  (cytosol)
   Genes: WP_004218445.1

8. Nicotinate phosphoribosyltransferase
   Nicotinate D-ribonucleotide + Diphosphate ⇌ H+ + Nicotinate + 5-Phospho-alpha-D-ribose 1-diphosphate  (cytosol)
   Genes: WP_012619684.1

9. Phosphoglycerate kinase
   3-Phospho-D-glyceroyl phosphate + ADP ⇌ 3-Phospho-D-glycerate + ATP  (cytosol)
   Genes: WP_004217923.1

10. PPGKr, EC 3.1.3.9
   D-Glucose 6-phosphate + H2O → D-Glucose + Phosphate  (cytosol)
   Genes: WP_004218121.1

Genes: WP_004268943.1, WP_004268678.1, WP_004218445.1, WP_012619684.1, WP_004217923.1, WP_004218121.1